A KEGG organism pathway
Organism: Erysipelothrix sp. Poltava (Prokaryotes > Bacteria > other Bacillota > Erysipelothrix)
Genes are placed on KEGG's reference pathway by orthology. The organism may not use every step.

Reactions:
- Enzyme N6-(dihydrolipoyl)lysine => Enzyme N6-(lipoyl)lysine. Enzyme N6-(dihydrolipoyl)lysine + NAD+ <=> Enzyme N6-(lipoyl)lysine + NADH + H+ (R07618, EC 1.8.1.4). Catalysed by dihydrolipoyl dehydrogenase: lpdA (MX850_11865).
- Propenoyl-CoA => Propanoyl-CoA. Propanoyl-CoA + NADP+ <=> Propenoyl-CoA + NADPH + H+ (R00919, EC 1.3.1.-). Catalysed by acrylyl-CoA reductase (NADPH): MX850_07385.
- 2-Hydroxybutanoic acid <=> 2-Oxobutanoate. 2-Hydroxybutanoic acid + NAD+ <=> 2-Oxobutanoate + NADH + H+ (R01000, EC 1.1.1.27). Catalysed by L-lactate dehydrogenase: MX850_06260.

Compounds on the reference map, across all species:
Acetyl-CoA; Oxaloacetate; Succinate; Thiamin diphosphate; Malonyl-CoA; Succinyl-CoA; beta-Alanine; Propanoyl-CoA; 2-Oxobutanoate; Glycerone phosphate; Propanoate; (S)-Lactate; 3-Oxopropanoate; (S)-Lactaldehyde; Propanal; Acrylic acid; Methylglyoxal; Propane-1,2-diol; (S)-Methylmalonyl-CoA; Propynoate; Lactoyl-CoA; Propenoyl-CoA; 3-Hydroxypropanoate; (R)-Methylmalonyl-CoA; Methylmalonate; 2-Methylcitrate; beta-Alanyl-CoA; Propanoyl phosphate; (Z)-But-2-ene-1,2,3-tricarboxylate; (2S,3R)-3-Hydroxybutane-1,2,3-tricarboxylate; Hydroxyacetone; 3-Hydroxypropionyl-CoA; Propane-1-ol; Propionyladenylate; 2-Hydroxybutanoic acid; 3-Oxopropionyl-CoA; (S)-Methylmalonate semialdehyde; Enzyme N6-(lipoyl)lysine; Enzyme N6-(dihydrolipoyl)lysine; 2-(alpha-Hydroxypropyl)thiamine diphosphate; Enzyme N6-(S-propyldihydrolipoyl)lysine; 2-Methyl-trans-aconitate

The pathway described above: Propanoate metabolism - Erysipelothrix sp. Poltava
KEGG pathway erv00640
Class: Metabolism > Carbohydrate metabolism

Related pathways:
- Glycolysis / Gluconeogenesis; Citrate cycle (TCA cycle); Glycine, serine and threonine metabolism; Cysteine and methionine metabolism; Valine, leucine and isoleucine degradation; Pyruvate metabolism; Pantothenate and CoA biosynthesis
